AGORA2 Enterococcus faecium E1731: Ubiquinone and other terpenoid-quinone biosynthesis
Organism: Enterococcus faecium E1731
20 reactions and 3 genes.

reaction | equation | compartment | EC | gene rule | PMID
isochorismate synthase | chorismate <-> Isochorismate | cytosol | 5.4.99.6 | - | -
2 succinyl 6 hydroxy 2 4 cyclohexadiene 1 carboxylate synthase | 2-Oxoglutarate + proton + Isochorismate <-> 2-Succinyl-6-hydroxy-2,4-cyclohexadiene-1-carboxylate + Carbon dioxide + Pyruvate | cytosol | 4.2.99.20, 2.2.1.9 | - | -
O-succinylbenzoate-CoA synthase | 2-Succinyl-6-hydroxy-2,4-cyclohexadiene-1-carboxylate -> Water + o-Succinylbenzoate | cytosol | 4.2.1.- | - | -
o-succinylbenzoate-CoA ligase | ATP + Coenzyme A + o-Succinylbenzoate -> AMP + Diphosphate + O-Succinylbenzoyl-CoA | cytosol | 6.2.1.26 | - | -
1,4-dihydroxy-2-naphthoyl-CoA synthase | proton + O-Succinylbenzoyl-CoA -> 1,4-Dihydroxy-2-naphthoyl-CoA + Water | cytosol | - | - | -
1,4-dihydroxy-2-naphthoyl-CoA hydrolase | 1,4-Dihydroxy-2-naphthoyl-CoA + Water -> Coenzyme A + 1,4-Dihydroxy-2-naphthoate + proton | cytosol | - | - | -
1,4-dihydroxy-2-naphthoate octaprenyltransferase | 1,4-Dihydroxy-2-naphthoate + all-trans-Octaprenyl diphosphate -> 2-Demethylmenaquinone 8 + Carbon dioxide + proton + Diphosphate | cytosol | - | 1138913.3.2776.peg | -
S-adenosylmethione:2-demthylmenaquinone methyltransferase (menaquinone 8) | 2-Demethylmenaquinone 8 + S-Adenosyl-L-methionine <-> S-Adenosyl-L-homocysteine + proton + Menaquinone 8 | cytosol | - | - | -
S-adenosylmethione,2-demthylmenaquinone methyltransferase (menaquinone 7) | S-Adenosyl-L-homocysteine + Menaquinol 7 + Nicotinamide adenine dinucleotide phosphate -> 2-Demethylmenaquinone 7 + S-Adenosyl-L-methionine + Nicotinamide adenine dinucleotide phosphate - reduced | cytosol | - | - | -
1,4-dihydroxy-2-naphthoate polyprenyltransferase | 2-Demethylmenaquinone 7 + Carbon dioxide + Nicotinamide adenine dinucleotide - reduced + Diphosphate -> 1,4-Dihydroxy-2-naphthoate + all-trans-Heptaprenyl diphosphate + Nicotinamide adenine dinucleotide | cytosol | 2.5.1.74 | - | -
1,4-dihydroxy-2-naphthoate octaprenyltransferase | 1,4-Dihydroxy-2-naphthoate + proton + all-trans-Octaprenyl diphosphate -> 2-Demethylmenaquinol 8 + Carbon dioxide + Diphosphate | cytosol | 2.5.1.74 | - | -
S-adenosylmethione:2-demthylmenaquinole methyltransferase (menaquinone 8) | 2-Demethylmenaquinol 8 + S-Adenosyl-L-methionine -> S-Adenosyl-L-homocysteine + proton + Menaquinol 8 | cytosol | 2.1.1.163 | - | -
3-Dimethylubiquinonol 3-methyltransferase | 2-Octaprenyl-3-methyl-5-hydroxy-6-methoxy-1,4-benzoquinol + S-Adenosyl-L-methionine -> S-Adenosyl-L-homocysteine + proton + Ubiquinol-8 | cytosol | 2.1.1.64 | - | -
2-Octaprenyl-6-methoxy-benzoquinol methylase | 2-Octaprenyl-6-methoxy-1,4-benzoquinol + S-Adenosyl-L-methionine -> 2-Octaprenyl-3-methyl-6-methoxy- 1,4-benzoquinol + S-Adenosyl-L-homocysteine + proton | cytosol | 2.1.1.201 | - | -
2-Octaprenyl-3-methyl-6-methoxy-1,4-benzoquinol hydroxylase (anaerobic) | 2-Octaprenyl-3-methyl-6-methoxy- 1,4-benzoquinol + 2 ATP + 3 Water + Nicotinamide adenine dinucleotide -> 2-Octaprenyl-3-methyl-5-hydroxy-6-methoxy-1,4-benzoquinol + 2 ADP + 3 proton + Nicotinamide adenine dinucleotide - reduced + 2 hydrogenphosphate | cytosol | 1.14.13.- | - | -
naphthoate synthase | O-Succinylbenzoyl-CoA -> Coenzyme A + 1,4-Dihydroxy-2-naphthoate | cytosol | 4.1.3.36 | - | -
2-succinyl-5-enolpyruvyl-6-hydroxy-3-cyclohexene-1-carboxylic-acid synthase | 2-Oxoglutarate + proton + Isochorismate -> 2-Succinyl-5-enolpyruvyl-6-hydroxy-3-cyclohexene-1-carboxylate + Carbon dioxide | cytosol | 2.2.1.9 | 1138913.3.2036.peg | -
2-octaprenyl-6-methoxyphenol hydroxylase (anaerobic) | 2-Octaprenyl-6-methoxyphenol + 2 ATP + 3 Water + Nicotinamide adenine dinucleotide -> 2-Octaprenyl-6-methoxy-1,4-benzoquinol + 2 ADP + 3 proton + Nicotinamide adenine dinucleotide - reduced + 2 hydrogenphosphate | cytosol | 1.14.13.- | - | -
Octaprenyl-hydroxybenzoate decarboxylase | 3-Octaprenyl-4-hydroxybenzoate + proton -> 2-Octaprenylphenol + Carbon dioxide | cytosol | 4.1.1.- | 1138913.3.1368_6.peg | -
2-Octaprenylphenol hydroxylase (anaerobic) | 2-Octaprenylphenol + 2 ATP + 3 Water + Nicotinamide adenine dinucleotide -> 2-Octaprenyl-6-hydroxyphenol + 2 ADP + 3 proton + Nicotinamide adenine dinucleotide - reduced + 2 hydrogenphosphate | cytosol | - | - | -

Genes: 1138913.3.2776.peg, 1138913.3.1368_6.peg, 1138913.3.2036.peg